Biosynthesis of nucleotide sugars - Xiphias gladius (swordfish)
KEGG pathway xgl01250
Organism: Xiphias gladius (swordfish) (Eukaryotes > Animals > Fishes > other Teleostei)
The steps and any description are KEGG's general ones. This genome's genes are matched to them by orthology.
Class: Pathway map

## CMP-Neu5Ac/Neu5Gc biosynthesis, animals, UDP-GlcNAc => CMP-Neu5Ac => CMP-Neu5Gc (module M00955, complete in this genome)
Step 1: UDP-N-acetyl-alpha-D-glucosamine => N-Acetyl-D-mannosamine. UDP-N-acetyl-alpha-D-glucosamine + H2O <=> N-Acetyl-D-mannosamine + UDP (R00414, EC 3.2.1.183). Catalysed by bifunctional UDP-N-acetylglucosamine 2-epimerase / N-acetylmannosamine kinase: gne (120800274).
Step 2: N-Acetyl-D-mannosamine => N-Acetyl-D-mannosamine 6-phosphate. ATP + N-Acetyl-D-mannosamine <=> ADP + N-Acetyl-D-mannosamine 6-phosphate (R02705, EC 2.7.1.60). Catalysed by bifunctional UDP-N-acetylglucosamine 2-epimerase / N-acetylmannosamine kinase: gne.
Step 3: N-Acetyl-D-mannosamine 6-phosphate => N-Acetylneuraminate 9-phosphate. N-Acetylneuraminate 9-phosphate + Orthophosphate <=> N-Acetyl-D-mannosamine 6-phosphate + Phosphoenolpyruvate + H2O (R04435, EC 2.5.1.56, 2.5.1.57). Catalysed by sialic acid synthase: nansa (120800959).
Step 4: N-Acetylneuraminate 9-phosphate => N-Acetylneuraminate. N-Acetylneuraminate 9-phosphate + H2O <=> N-Acetylneuraminate + Orthophosphate (R01805, EC 3.1.3.29). Catalysed by N-acylneuraminate-9-phosphatase: 120796511.
Step 5: N-Acetylneuraminate <=> CMP-N-acetylneuraminate. CTP + N-Acetylneuraminate <=> Diphosphate + CMP-N-acetylneuraminate (R01117, EC 2.7.7.43). Catalysed by N-acylneuraminate/3-deoxy-D-glycero-D-galacto-nononate cytidylyltransferase: cmasa (120797656).
Step 6: CMP-N-acetylneuraminate <=> CMP-N-glycoloylneuraminate. Reaction R01115. No gene is listed for this step.

## UDP-GlcNAc biosynthesis, eukaryotes, Fru-6P => UDP-GlcNAc (module M00892, complete in this genome)
Step 1: D-Fructose 6-phosphate => D-Glucosamine 6-phosphate. L-Glutamine + D-Fructose 6-phosphate <=> L-Glutamate + D-Glucosamine 6-phosphate (R00768, EC 2.6.1.16). Catalysed by glutamine---fructose-6-phosphate transaminase (isomerizing): gfpt2 (120785431), gfpt1 (120805319).
Step 2: D-Glucosamine 6-phosphate => N-Acetyl-D-glucosamine 6-phosphate. Acetyl-CoA + D-Glucosamine 6-phosphate <=> CoA + N-Acetyl-D-glucosamine 6-phosphate (R02058, EC 2.3.1.4). Catalysed by glucosamine-phosphate N-acetyltransferase: gnpnat1 (120792835).
Step 3: N-Acetyl-D-glucosamine 6-phosphate <=> N-Acetyl-alpha-D-glucosamine 1-phosphate (R08193, EC 5.4.2.3). Catalysed by phosphoacetylglucosamine mutase: pgm3 (120788598).
Step 4: N-Acetyl-alpha-D-glucosamine 1-phosphate => UDP-N-acetyl-alpha-D-glucosamine. UTP + N-Acetyl-alpha-D-glucosamine 1-phosphate <=> Diphosphate + UDP-N-acetyl-alpha-D-glucosamine (R00416, EC 2.7.7.23). Catalysed by UDP-N-acetylglucosamine/UDP-N-acetylgalactosamine diphosphorylase: uap1 (120791263), uap1l1 (120806879).

## UDP-Glc biosynthesis, Glc => UDP-Glc (module M00549, complete in this genome)
Step 1: alpha-D-Glucose => alpha-D-Glucose 6-phosphate. ATP + alpha-D-Glucose <=> ADP + alpha-D-Glucose 6-phosphate (R01786, EC 2.7.1.1, 2.7.1.2). Catalysed by hexokinase: hk1 (120782943), 120800055, 120803049, hk2 (120805150); glucokinase: gck (120805335).
Step 2: alpha-D-Glucose 6-phosphate => D-Glucose 1-phosphate. D-Glucose 1-phosphate <=> alpha-D-Glucose 6-phosphate (R00959, EC 5.4.2.2). Catalysed by phosphoglucomutase: pgm1 (120790986), 120799143; phosphoglucomutase / phosphopentomutase: pgm2 (120800866).
Step 3: D-Glucose 1-phosphate => UDP-glucose. UTP + D-Glucose 1-phosphate <=> Diphosphate + UDP-glucose (R00289, EC 2.7.7.9). Catalysed by UTP--glucose-1-phosphate uridylyltransferase: ugp2b (120796013), 120799942.

## GDP-Man biosynthesis, Man => GDP-Man (module M01015, complete in this genome)
Step 1: D-Mannose => D-Mannose 6-phosphate. ATP + D-Mannose <=> ADP + D-Mannose 6-phosphate (R01326, EC 2.7.1.1). Catalysed by hexokinase: hk1, 120800055, 120803049, hk2.
Step 2: D-Mannose 6-phosphate <=> D-Mannose 1-phosphate (R01818, EC 5.4.2.8). Catalysed by phosphomannomutase: pmm1 (120788181), pmm2 (120800013).
Step 3: D-Mannose 1-phosphate => GDP-mannose. GTP + D-Mannose 1-phosphate <=> Diphosphate + GDP-mannose (R00885, EC 2.7.7.13). Catalysed by mannose-1-phosphate guanylyltransferase: gmppb (120783301), gmppaa (120801924).

## UDP-Gal biosynthesis, Gal => UDP-Gal (module M00554, complete in this genome)
Step 1: alpha-D-Galactose => alpha-D-Galactose 1-phosphate. ATP + alpha-D-Galactose <=> ADP + alpha-D-Galactose 1-phosphate (R01092, EC 2.7.1.6). Catalysed by galactokinase: galk1 (120794123).
Step 2: alpha-D-Galactose 1-phosphate => UDP-alpha-D-galactose. UDP-glucose + alpha-D-Galactose 1-phosphate <=> D-Glucose 1-phosphate + UDP-alpha-D-galactose (R00955, EC 2.7.7.12). Catalysed by UDPglucose--hexose-1-phosphate uridylyltransferase: galt (120806278).

## GDP-L-Fuc biosynthesis, GDP-Man => GDP-L-Fuc (module M01016, complete in this genome)
Step 1: GDP-mannose => GDP-4-dehydro-6-deoxy-D-mannose. GDP-mannose <=> GDP-4-dehydro-6-deoxy-D-mannose + H2O (R00888, EC 4.2.1.47). Catalysed by GDPmannose 4,6-dehydratase: gmds (120790370).
Step 2: GDP-4-dehydro-6-deoxy-D-mannose => GDP-L-fucose. GDP-L-fucose + NADP+ <=> GDP-4-dehydro-6-deoxy-D-mannose + NADPH + H+ (R05692, EC 1.1.1.271). Catalysed by GDP-L-fucose synthase: 120790321.

## GDP-L-Fuc biosynthesis, L-Fuc => GDP-L-Fuc (module M01001, complete in this genome)
Step 1: L-Fucose => L-Fucose 1-phosphate. ATP + L-Fucose <=> ADP + L-Fucose 1-phosphate (R03161, EC 2.7.1.52). Catalysed by fucokinase: 120793790.
Step 2: L-Fucose 1-phosphate => GDP-L-fucose. GTP + L-Fucose 1-phosphate <=> Diphosphate + GDP-L-fucose (R01951, EC 2.7.7.30). Catalysed by fucose-1-phosphate guanylyltransferase: fpgt (120790530).

## UDP-Xyl/L-Ara biosynthesis, UDP-Glc => UDP-Xyl => UDP-L-Ala (module M00997, partly present)
Step 1: UDP-glucose => UDP-glucuronate. UDP-glucose + H2O + 2 NAD+ <=> UDP-glucuronate + 2 NADH + 2 H+ (R00286, EC 1.1.1.22). Catalysed by UDPglucose 6-dehydrogenase: ugdh (120799868).
Step 2: UDP-glucuronate => UDP-D-xylose. UDP-glucuronate <=> UDP-D-xylose + CO2 (R01384, EC 4.1.1.35). Catalysed by UDP-glucuronate decarboxylase: uxs1 (120801390).
Step 3: UDP-D-xylose <=> UDP-L-arabinose. Reaction R01473. No gene is listed for this step.

## UDP-GlcA biosynthesis, myo-inositol => GlcA => UDP-GlcA (module M00994, partly present)
Step 1: myo-Inositol => D-Glucuronate. myo-Inositol + Oxygen <=> D-Glucuronate + H2O (R01184, EC 1.13.99.1). Catalysed by inositol oxygenase: miox (120792832).
Step 2: D-Glucuronate => D-Glucuronate 1-phosphate. ATP + D-Glucuronate <=> ADP + D-Glucuronate 1-phosphate (R01476, EC 2.7.1.43). Catalysed by glucuronokinase: 120791653.
Step 3: D-Glucuronate 1-phosphate => UDP-glucuronate. Reaction R01381. No gene is listed for this step.

## Further reactions
* dTDP-glucose => dTDP-4-oxo-6-deoxy-D-glucose. dTDP-glucose <=> dTDP-4-oxo-6-deoxy-D-glucose + H2O (R06513, EC 4.2.1.46). Catalysed by dTDP-glucose 4,6-dehydratase: 120798096.
* D-Fructose 6-phosphate <=> D-Mannose 6-phosphate. D-Mannose 6-phosphate <=> D-Fructose 6-phosphate (R00772, EC 5.3.1.8). Catalysed by mannose-6-phosphate isomerase: mpi (120793829).
* N-Acetyl-alpha-D-galactosamine 1-phosphate => UDP-N-acetyl-D-galactosamine. UTP + N-Acetyl-alpha-D-galactosamine 1-phosphate <=> Diphosphate + UDP-N-acetyl-D-galactosamine (R10183, EC 2.7.7.83). Catalysed by UDP-N-acetylglucosamine/UDP-N-acetylgalactosamine diphosphorylase: uap1, uap1l1.
* D-Mannose 6-phosphate => 3-Deoxy-D-glycero-D-galacto-non-2-ulopyranosonate 9-phosphate. Phosphoenolpyruvate + D-Mannose 6-phosphate + H2O <=> 3-Deoxy-D-glycero-D-galacto-non-2-ulopyranosonate 9-phosphate + Orthophosphate (R11439, EC 2.5.1.132). Catalysed by sialic acid synthase: nansa.
* 3-Deoxy-D-glycero-D-galacto-non-2-ulopyranosonate => CMP-3-deoxy-D-glycero-D-galacto-non-2-ulopyranosonate. CTP + 3-Deoxy-D-glycero-D-galacto-non-2-ulopyranosonate <=> Diphosphate + CMP-3-deoxy-D-glycero-D-galacto-non-2-ulopyranosonate (R11441, EC 2.7.7.92). Catalysed by N-acylneuraminate/3-deoxy-D-glycero-D-galacto-nononate cytidylyltransferase: cmasa.
* N-Acetyl-D-glucosamine => N-Acetyl-D-glucosamine 6-phosphate. ATP + N-Acetyl-D-glucosamine <=> ADP + N-Acetyl-D-glucosamine 6-phosphate (R01201, EC 2.7.1.59). Catalysed by N-acetylglucosamine kinase: nagk (120797078).
* UDP-glucose <=> UDP-alpha-D-galactose (R00291, EC 5.1.3.2). Catalysed by UDP-glucose 4-epimerase: gale (120794980).
* alpha-D-Glucose 6-phosphate <=> D-Fructose 6-phosphate (R13199, EC 5.3.1.9). Catalysed by glucose-6-phosphate isomerase: gpia (120792727), gpib (120796098).
* D-Fructose => D-Fructose 6-phosphate. ATP + D-Fructose <=> ADP + D-Fructose 6-phosphate (R00760, EC 2.7.1.1). Catalysed by hexokinase: hk1, 120800055, 120803049, hk2.
* D-Glucosamine => D-Glucosamine 6-phosphate. ATP + D-Glucosamine <=> ADP + D-Glucosamine 6-phosphate (R01961, EC 2.7.1.1). Catalysed by hexokinase: hk1, 120800055, 120803049, hk2.
* N-Acetyl-D-galactosamine => N-Acetyl-alpha-D-galactosamine 1-phosphate. N-Acetyl-D-galactosamine + ATP <=> N-Acetyl-alpha-D-galactosamine 1-phosphate + ADP (R08967, EC 2.7.1.157). Catalysed by N-acetylgalactosamine kinase: galk2 (120793693).

## Modules complete in this genome
* UDP-Glc biosynthesis, Glc => UDP-Glc (M00549)
* UDP-Gal biosynthesis, Gal => UDP-Gal (M00554)
* UDP-GlcNAc biosynthesis, eukaryotes, Fru-6P => UDP-GlcNAc (M00892)
* CMP-Neu5Ac/Neu5Gc biosynthesis, animals, UDP-GlcNAc => CMP-Neu5Ac => CMP-Neu5Gc (M00955)
* GDP-L-Fuc biosynthesis, GDP-Man => GDP-L-Fuc (M01016)
* UDP-GlcNAc biosynthesis, GlcNAc => UDP-GlcNAc (M01003)
* GDP-Man biosynthesis, Man => GDP-Man (M01015)
* GDP-L-Fuc biosynthesis, L-Fuc => GDP-L-Fuc (M01001)
* GDP-Man biosynthesis, Fru-6P => GDP-Man (M01000)
